# Phosphatidylcholine Biosynthesis PC(15:0/22:4(7Z,10Z,13Z,16Z)) (SMP0086809, PW087828)

Organism: Rattus norvegicus
Category: Metabolite Pathway / Metabolic

## Description
Phosphatidylcholines (PC) are a class of phospholipids that incorporate a phosphocholine headgroup into a diacylglycerol backbone. They are the most abundant phospholipid in eukaryotic cell membranes and has both structural and signalling roles. In eukaryotes, there exist two phosphatidylcholine biosynthesis pathways: the Kennedy pathway and the methylation pathway. The Kennedy pathway begins with the direct phosphorylation of free choline into phosphocholine followed by conversion into CDP-choline and subsequently phosphatidylcholine. It is the major synthesis route in animals. The methylation pathway involves the 3 successive methylations of phosphatidylethanolamine to form phosphatidylcholine. The first reaction of the Kennedy pathway involves the cytosol-localized enzyme choline/ethanolamine kinase catalyzing the conversion of choline into phosphocholine. Second, choline-phosphate cytidylyltransferase, localized to the endoplasmic reticulum membrane, catalyzes the conversion of phosphocholine to CDP-choline. Last, choline/ethanolaminephosphotransferase catalyzes phosphatidylcholine biosynthesis from CDP-choline. It requires either magnesium or manganese ions as cofactors. A parallel Kennedy pathway forms phosphatidylethanolamine from ethanolamine - the only difference being a different enzyme, ethanolamine-phosphate cytidylyltransferase, catalyzing the second step. Phosphatidylethanolamine is also synthesized from phosphatidylserine in the mitochondrial membrane by phosphatidylserine decarboxylase. Phosphatidylethanolamine funnels into the methylation pathway in which phosphatidylethanolamine N-methyltransferase (PEMT) then catalyzes three sequential N-methylation steps to convert phosphatidylethanolamine to phosphatidylcholine. PEMT uses S-adenosyl-L-methionine as a methyl donor.

## Reactions
1. PS(15:0/22:4(7Z,10Z,13Z,16Z)) => PE(15:0/22:4(7Z,10Z,13Z,16Z)) + Carbon dioxide; catalyst: Phosphatidylserine decarboxylase proenzyme, mitochondrial (Pisd)
2. Transport: PE(15:0/22:4(7Z,10Z,13Z,16Z)) [Endoplasmic Reticulum Membrane] => PE(15:0/22:4(7Z,10Z,13Z,16Z)) [Mitochondrial membrane]
3. Transport: PE(15:0/22:4(7Z,10Z,13Z,16Z)) [Mitochondrial Inner Membrane] => PE(15:0/22:4(7Z,10Z,13Z,16Z)) [Mitochondrial membrane]
4. PE(15:0/22:4(7Z,10Z,13Z,16Z)) + S-Adenosylmethionine => S-Adenosylhomocysteine + PE-NMe(15:0/22:4(7Z,10Z,13Z,16Z)); catalyst: Phosphatidylethanolamine N-methyltransferase (Pemt)
5. PE-NMe(15:0/22:4(7Z,10Z,13Z,16Z)) + S-Adenosylmethionine => S-Adenosylhomocysteine + PE-NMe2(15:0/22:4(7Z,10Z,13Z,16Z)); catalyst: Phosphatidylethanolamine N-methyltransferase (Pemt); EC 2.1.1.71
6. PE-NMe2(15:0/22:4(7Z,10Z,13Z,16Z)) + S-Adenosylmethionine => S-Adenosylhomocysteine + PC(15:0/22:4(7Z,10Z,13Z,16Z)); catalyst: Phosphatidylethanolamine N-methyltransferase (Pemt); EC 2.1.1.71
7. Transport: PC(15:0/22:4(7Z,10Z,13Z,16Z)) [Endoplasmic Reticulum Membrane] => PC(15:0/22:4(7Z,10Z,13Z,16Z)) [Mitochondrial membrane]
8. Ethanolamine + Adenosine triphosphate => Adenosine diphosphate + Hydrogen Ion + O-Phosphoethanolamine; catalyst: Choline/ethanolamine kinase (Chka); EC 2.7.1.82
9. Cytidine triphosphate + O-Phosphoethanolamine => CDP-Ethanolamine + Pyrophosphate; catalyst: Ethanolamine-phosphate cytidylyltransferase (Pcyt2); EC 2.7.7.14
10. CDP-Ethanolamine + DG(15:0/22:4(7Z,10Z,13Z,16Z)/0:0) => Cytidine monophosphate + PE(15:0/22:4(7Z,10Z,13Z,16Z)); catalyst: Cholinephosphotransferase 1 (Chpt1)
11. Choline + Adenosine triphosphate => Adenosine diphosphate + Phosphorylcholine; catalyst: Choline/ethanolamine kinase (Chka)
12. Cytidine triphosphate + Phosphorylcholine => CDP-Choline + Pyrophosphate; catalyst: Choline-phosphate cytidylyltransferase (Pcyt1a); EC 2.7.7.15
13. CDP-Choline + DG(15:0/22:4(7Z,10Z,13Z,16Z)/0:0) => Cytidine monophosphate + PC(15:0/22:4(7Z,10Z,13Z,16Z)) + Hydrogen Ion; catalyst: Cholinephosphotransferase 1 (Chpt1)

## Proteins
Phosphatidylethanolamine N-methyltransferase (Pemt, Q08388); Phosphatidylserine decarboxylase proenzyme, mitochondrial (Pisd, D3ZAW2); Choline-phosphate cytidylyltransferase A (Pcyt1a, P19836); Ethanolamine-phosphate cytidylyltransferase (Pcyt2, O88637); Choline kinase alpha (Chka, Q01134); Cholinephosphotransferase 1 (Chpt1, Q66H21)

## Metabolites
Adenosine diphosphate; Adenosine triphosphate; CDP-Choline; CDP-Ethanolamine; Carbon dioxide; Choline; Cytidine monophosphate; Cytidine triphosphate; DG(15:0/22:4(7Z,10Z,13Z,16Z)/0:0); Ethanolamine; Hydrogen Ion; O-Phosphoethanolamine; PC(15:0/22:4(7Z,10Z,13Z,16Z)); PE(15:0/22:4(7Z,10Z,13Z,16Z)); PE-NMe(15:0/22:4(7Z,10Z,13Z,16Z)); PE-NMe2(15:0/22:4(7Z,10Z,13Z,16Z)); PS(15:0/22:4(7Z,10Z,13Z,16Z)); Phosphorylcholine; Pyrophosphate; S-Adenosylhomocysteine; S-Adenosylmethionine

## References
PMID 10493918, PMID 15489334, PMID 22673903, PMID 2166941, PMID 8381041